One subsystem of Lactobacillus crispatus strain VMC7 (Tjmoutinho/Lactobacillus), a genome-scale metabolic model of Lactobacillus crispatus: 3 reactions and 5 genes.
The model file names no subsystems; reactions are grouped by the subsystem or pathway that their identifiers have in BiGG, VMH, KEGG or MetaCyc, so a group may be only a fragment of its pathway.

1. 4-hydroxy-5-phenyltetrahydro-1,3-oxazin-2-one:NAD+ oxidoreductase, EC 1.1.1.1
   NAD + 4-Hydroxy-5-phenyltetrahydro-1,3-oxazin-2-one <-> NADH + H+ + 5-Phenyl-1,3-oxazinane-2,4-dione  (cytosol)
   Genes: 47770__SBML_DOT SBML_DOT__peg_._225 or 47770__SBML_DOT SBML_DOT__peg_._471 or 47770__SBML_DOT SBML_DOT__peg_._472 or 47770__SBML_DOT SBML_DOT__peg_._805

2. alcophosphamide:NAD+ oxidoreductase, EC 1.1.1.1
   NADH + H+ + Aldophosphamide <-> NAD + Alcophosphamide  (cytosol)
   Genes: 47770__SBML_DOT SBML_DOT__peg_._225 or 47770__SBML_DOT SBML_DOT__peg_._471 or 47770__SBML_DOT SBML_DOT__peg_._472 or 47770__SBML_DOT SBML_DOT__peg_._805

3. 2-phenyl-1,3-propanediol monocarbamate:NAD+ oxidoreductase, EC 1.1.1.1
   NAD + 2-Phenyl-1,3-propanediol monocarbamate <-> NADH + H+ + 3-Carbamoyl-2-phenylpropionaldehyde  (cytosol)
   Genes: 47770__SBML_DOT SBML_DOT__peg_._225 or 47770__SBML_DOT SBML_DOT__peg_._471 or 47770__SBML_DOT SBML_DOT__peg_._472 or 47770__SBML_DOT SBML_DOT__peg_._805

Genes: 47770__SBML_DOT, SBML_DOT__peg_._225, SBML_DOT__peg_._471, SBML_DOT__peg_._472, SBML_DOT__peg_._805

Subsystem: Drug metabolism - cytochrome P450